Arginine and proline metabolism - Chlamydia trachomatis RC-J(s)/122
KEGG pathway ctjs00330
Organism: Chlamydia trachomatis RC-J(s)/122 (Prokaryotes > Bacteria > Chlamydiota > Chlamydia)
The steps and any description are KEGG's general ones. This genome's genes are matched to them by orthology.
Only part of this genome's gene assignments is listed here.
Class: Metabolism > Amino acid metabolism

Reactions:
L-Arginine => Agmatine. L-Arginine <=> Agmatine + CO2 (R00566, EC 4.1.1.19). Catalysed by arginine decarboxylase: CTRC122_01975.
L-erythro-4-Hydroxyglutamate => (4R)-4-Hydroxy-2-oxoglutarate. L-erythro-4-Hydroxyglutamate + 2-Oxoglutarate <=> (4R)-4-Hydroxy-2-oxoglutarate + L-Glutamate (R05052, EC 2.6.1.1). Catalysed by aspartate aminotransferase: CTRC122_03395.
